Ubiquinone and other terpenoid-quinone biosynthesis in Gardnerella vaginalis
Subsystem of 2702.343 (emmamglass/bacterialvaginosis_interactions), a genome-scale metabolic model of Gardnerella vaginalis. It holds 7 reactions and 4 genes.
The model file names no subsystems; reactions are grouped by the subsystem or pathway that their identifiers have in BiGG, VMH, KEGG or MetaCyc, so a group may be only a fragment of its pathway.
Gene identifiers with a prefix, such as gvh:HMPREF9231_0993, appear to be sequence matches in KEGG and can belong to other species.

- 1-4-Dihydroxy-2-naphthoate + Phytyl diphosphate → Demethylphylloquinone + CO2 + PPi + 2 H+ in the cytosol. rxn04673 (EC 2.5.1.-), encoded by gvh:HMPREF9231_0993.
- S-Adenosyl-L-methionine + Demethylphylloquinone → Vitamin K1 + S-Adenosyl-homocysteine + H+ in the cytosol. rxn04674 (EC 2.1.1.163), encoded by limn:HKT17_03515.
- 2-Polyprenyl-6-methoxy-1,4-benzoquinone + S-Adenosyl-L-methionine ⇌ 2-Polyprenyl-3-methyl-6-methoxy-1,4-benzoquinone + S-Adenosyl-homocysteine + H+ in the cytosol. R08774 (EC 2.1.1.201), encoded by limn:HKT17_03515.
- S-Adenosyl-L-methionine + 2dmmq7 ⇌ mql7 + S-Adenosyl-homocysteine + H+ in the cytosol. S-Adenosyl-L-Methione:Demethylmenaquinone Methyltransferase (EC 2.1.1.163), encoded by limn:HKT17_03515.
- Demethylmenaquinol + S-Adenosyl-L-methionine ⇌ Menaquinol + S-Adenosyl-homocysteine + H+ in the cytosol. S-adenosyl-L-methione:demethylmenaquinol methyltransferase (EC 2.1.1.163), encoded by limn:HKT17_03515.
- L-Tyrosine + 2-Oxoglutarate ⇌ p-hydroxyphenylpyruvate + L-Glutamate in the cytosol. Tyrosine Transaminase (EC 2.6.1.1, 2.6.1.5, 2.6.1.57), encoded by gvh:HMPREF9231_0222 or gvh:HMPREF9231_1230.
- 2-Octaprenyl-6-methoxy-1,4-benzoquinone + S-Adenosyl-L-methionine → 2-Octaprenyl-3-methyl-6-methoxy-1,4-benzoquinone + S-Adenosyl-homocysteine + H+ in the cytosol. rxn03397_c (EC 2.1.1.201), encoded by limn:HKT17_03515.

Genes: gvh:HMPREF9231_0993, gvh:HMPREF9231_0222, gvh:HMPREF9231_1230, limn:HKT17_03515